# Nucleotide metabolism - Pediculus humanus corporis (human body louse)
KEGG pathway phu01232
Organism: Pediculus humanus corporis (human body louse) (Eukaryotes > Animals > Insects > other Insecta)
Derived from the reference map by orthology, which does not show that the pathway is active here.
Class: Pathway map

## Deoxyribonucleotide biosynthesis, ADP/GDP/CDP/UDP => dATP/dGTP/dCTP/dUTP (module M00053, complete in this genome)
1) ADP => dADP. dADP + Thioredoxin disulfide + H2O <=> Thioredoxin + ADP (R02017, EC 1.17.4.1). Catalysed by ribonucleoside-diphosphate reductase subunit M1: Phum_PHUM350970; ribonucleoside-diphosphate reductase subunit M2: Phum_PHUM293080.
2) dADP <=> dATP. ATP + dADP <=> ADP + dATP (R01137, EC 2.7.4.6). Catalysed by nucleoside-diphosphate kinase: Phum_PHUM002520, Phum_PHUM126160, Phum_PHUM280110, Phum_PHUM280220; adenylate/nucleoside-diphosphate kinase: Phum_PHUM115040.
3) New starting compound: GDP => dGDP. dGDP + Thioredoxin disulfide + H2O <=> GDP + Thioredoxin (R02019, EC 1.17.4.1). Catalysed by ribonucleoside-diphosphate reductase subunit M1: Phum_PHUM350970; ribonucleoside-diphosphate reductase subunit M2: Phum_PHUM293080.
4) dGDP <=> dGTP. ATP + dGDP <=> ADP + dGTP (R01857, EC 2.7.4.6). Catalysed by nucleoside-diphosphate kinase: Phum_PHUM002520, Phum_PHUM126160, Phum_PHUM280110, Phum_PHUM280220; adenylate/nucleoside-diphosphate kinase: Phum_PHUM115040.
5) New starting compound: CDP => dCDP. dCDP + Thioredoxin disulfide + H2O <=> Thioredoxin + CDP (R02024, EC 1.17.4.1). Catalysed by ribonucleoside-diphosphate reductase subunit M1: Phum_PHUM350970; ribonucleoside-diphosphate reductase subunit M2: Phum_PHUM293080.
6) dCDP <=> dCTP. ATP + dCDP <=> ADP + dCTP (R02326, EC 2.7.4.6). Catalysed by nucleoside-diphosphate kinase: Phum_PHUM002520, Phum_PHUM126160, Phum_PHUM280110, Phum_PHUM280220; adenylate/nucleoside-diphosphate kinase: Phum_PHUM115040.
7) New starting compound: UDP <=> dUDP. dUDP + Thioredoxin disulfide + H2O <=> Thioredoxin + UDP (R02018, EC 1.17.4.1). Catalysed by ribonucleoside-diphosphate reductase subunit M1: Phum_PHUM350970; ribonucleoside-diphosphate reductase subunit M2: Phum_PHUM293080.
8) dUDP <=> dUTP. ATP + dUDP <=> ADP + dUTP (R02331, EC 2.7.4.6). Catalysed by nucleoside-diphosphate kinase: Phum_PHUM002520, Phum_PHUM126160, Phum_PHUM280110, Phum_PHUM280220; adenylate/nucleoside-diphosphate kinase: Phum_PHUM115040.

## Adenine ribonucleotide degradation, AMP => Urate (module M00958, complete in this genome)
1) AMP => IMP. AMP + H2O <=> IMP + Ammonia (R00181, EC 3.5.4.6). Catalysed by AMP deaminase: Phum_PHUM169960, Phum_PHUM334430.
2) IMP => Inosine. IMP + H2O <=> Inosine + Orthophosphate (R01126, EC 3.1.3.5). Catalysed by 5'-nucleotidase: Phum_PHUM227090, Phum_PHUM228730; 5'-nucleotidase: Phum_PHUM106700.
3) From the substrate of step 1: AMP => Adenosine. AMP + H2O <=> Adenosine + Orthophosphate (R00183, EC 3.1.3.5). Catalysed by 5'-nucleotidase: Phum_PHUM227090, Phum_PHUM228730; 5'-nucleotidase: Phum_PHUM106700.
4) Adenosine => Inosine. Adenosine + H2O <=> Inosine + Ammonia (R01560, EC 3.5.4.4). Catalysed by adenosine deaminase: Phum_PHUM124930.
5) Inosine <=> Hypoxanthine. Inosine + Orthophosphate <=> Hypoxanthine + alpha-D-Ribose 1-phosphate (R01863, EC 2.4.2.1). Catalysed by purine-nucleoside phosphorylase: Phum_PHUM305900.
6) Hypoxanthine => Xanthine. Hypoxanthine + NAD+ + H2O <=> Xanthine + NADH + H+ (R01768, EC 1.17.1.4). Catalysed by xanthine dehydrogenase/oxidase: Phum_PHUM299090. Alternatively: Hypoxanthine + Oxygen + H2O <=> Xanthine + Hydrogen peroxide (R01769, EC 1.17.3.2). Catalysed by xanthine dehydrogenase/oxidase: Phum_PHUM299090.
7) Xanthine => Urate. Xanthine + NAD+ + H2O <=> Urate + NADH + H+ (R02103, EC 1.17.1.4). Catalysed by xanthine dehydrogenase/oxidase: Phum_PHUM299090. Alternatively: Xanthine + H2O + Oxygen <=> Urate + Hydrogen peroxide (R02107, EC 1.17.3.2). Catalysed by xanthine dehydrogenase/oxidase: Phum_PHUM299090.

## Adenine ribonucleotide biosynthesis, IMP => ADP,ATP (module M00049, complete in this genome)
1) IMP => N6-(1,2-Dicarboxyethyl)-AMP. GTP + IMP + L-Aspartate <=> GDP + Orthophosphate + N6-(1,2-Dicarboxyethyl)-AMP (R01135, EC 6.3.4.4). Catalysed by adenylosuccinate synthase: Phum_PHUM235560.
2) N6-(1,2-Dicarboxyethyl)-AMP => AMP. N6-(1,2-Dicarboxyethyl)-AMP <=> Fumarate + AMP (R01083, EC 4.3.2.2). Catalysed by adenylosuccinate lyase: Phum_PHUM009770.
3) AMP <=> ADP. ATP + AMP <=> 2 ADP (R00127, EC 2.7.4.3). Catalysed by adenylate kinase: Phum_PHUM171820, Phum_PHUM492430, Phum_PHUM616190; adenylate kinase: Phum_PHUM506210; adenylate/nucleoside-diphosphate kinase: Phum_PHUM115040. Alternatively: Nucleoside triphosphate + AMP <=> NDP + ADP (R00333, EC 2.7.4.10). Catalysed by nucleoside-triphosphate--adenylate kinase: Phum_PHUM613100.
4) ADP <=> ATP. ATP + NDP <=> ADP + Nucleoside triphosphate (R00331, EC 2.7.4.6). Catalysed by nucleoside-diphosphate kinase: Phum_PHUM002520, Phum_PHUM126160, Phum_PHUM280110, Phum_PHUM280220; adenylate/nucleoside-diphosphate kinase: Phum_PHUM115040.

## Guanine ribonucleotide biosynthesis, IMP => GDP,GTP (module M00050, complete in this genome)
1) IMP => Xanthosine 5'-phosphate. IMP + NAD+ + H2O <=> Xanthosine 5'-phosphate + NADH + H+ (R01130, EC 1.1.1.205). Catalysed by IMP dehydrogenase: Phum_PHUM097460, Phum_PHUM147620.
2) Xanthosine 5'-phosphate => GMP. ATP + Xanthosine 5'-phosphate + Ammonia <=> AMP + Diphosphate + GMP (R01230, EC 6.3.5.2). Catalysed by GMP synthase (glutamine-hydrolysing): Phum_PHUM333140. Alternatively: ATP + Xanthosine 5'-phosphate + L-Glutamine + H2O <=> AMP + Diphosphate + GMP + L-Glutamate (R01231, EC 6.3.5.2). Catalysed by GMP synthase (glutamine-hydrolysing): Phum_PHUM333140.
3) GMP <=> GDP. ATP + GMP <=> ADP + GDP (R00332, EC 2.7.4.8). Catalysed by guanylate kinase: Phum_PHUM180970.
4) GDP <=> GTP. ATP + GDP <=> ADP + GTP (R00330, EC 2.7.4.6). Catalysed by nucleoside-diphosphate kinase: Phum_PHUM002520, Phum_PHUM126160, Phum_PHUM280110, Phum_PHUM280220; adenylate/nucleoside-diphosphate kinase: Phum_PHUM115040.

## Pyrimidine ribonucleotide biosynthesis, UMP => UDP/UTP,CDP/CTP (module M00052, complete in this genome)
1) UMP <=> UDP. ATP + UMP <=> ADP + UDP (R00158, EC 2.7.4.14). Catalysed by UMP-CMP kinase: Phum_PHUM537040.
2) UDP <=> UTP. ATP + UDP <=> ADP + UTP (R00156, EC 2.7.4.6). Catalysed by nucleoside-diphosphate kinase: Phum_PHUM002520, Phum_PHUM126160, Phum_PHUM280110, Phum_PHUM280220; adenylate/nucleoside-diphosphate kinase: Phum_PHUM115040.
3) UTP => CTP. ATP + UTP + Ammonia <=> ADP + Orthophosphate + CTP (R00571, EC 6.3.4.2). Catalysed by CTP synthase: Phum_PHUM168280. Alternatively: ATP + UTP + L-Glutamine + H2O <=> ADP + Orthophosphate + CTP + L-Glutamate (R00573, EC 6.3.4.2). Catalysed by CTP synthase: Phum_PHUM168280.
4) CTP <=> CDP. ATP + CDP <=> ADP + CTP (R00570, EC 2.7.4.6). Catalysed by nucleoside-diphosphate kinase: Phum_PHUM002520, Phum_PHUM126160, Phum_PHUM280110, Phum_PHUM280220; adenylate/nucleoside-diphosphate kinase: Phum_PHUM115040.

## Guanine ribonucleotide degradation, GMP => Urate (module M00959, complete in this genome)
1) GMP => Guanosine. GMP + H2O <=> Guanosine + Orthophosphate (R01227, EC 3.1.3.5). Catalysed by 5'-nucleotidase: Phum_PHUM227090, Phum_PHUM228730; 5'-nucleotidase: Phum_PHUM106700.
2) Guanosine <=> Guanine. Guanosine + Orthophosphate <=> Guanine + alpha-D-Ribose 1-phosphate (R02147, EC 2.4.2.1). Catalysed by purine-nucleoside phosphorylase: Phum_PHUM305900.
3) Guanine => Xanthine. Guanine + H2O <=> Xanthine + Ammonia (R01676, EC 3.5.4.3). Catalysed by guanine deaminase: Phum_PHUM018350.
4) Xanthine => Urate. Reaction R02103 (Phum_PHUM299090), as in step 7 of module M00958. Alternatively: Reaction R02107 (Phum_PHUM299090), as in step 7 of module M00958.

## Pyrimidine deoxyribonucleotide biosynthesis, UDP => dTTP (module M00938, partly present)
1) UDP <=> dUDP. Reaction R02018 (Phum_PHUM350970, Phum_PHUM293080), as in step 7 of module M00053.
2) dUDP <=> dUTP. Reaction R02331 (Phum_PHUM002520, Phum_PHUM126160, Phum_PHUM280110, Phum_PHUM280220, Phum_PHUM115040), as in step 8 of module M00053.
3) dUTP => dUMP. dUTP + H2O <=> dUMP + Diphosphate (R02100, EC 3.6.1.23). Catalysed by dUTP diphosphatase: Phum_PHUM301390.
4) dUMP => dTMP. Reaction R02101 or R06613. No gene is listed for this step.
5) dTMP => dTDP. Reaction R02094. No gene is listed for this step.
6) dTDP <=> dTTP. ATP + dTDP <=> ADP + dTTP (R02093, EC 2.7.4.6). Catalysed by nucleoside-diphosphate kinase: Phum_PHUM002520, Phum_PHUM126160, Phum_PHUM280110, Phum_PHUM280220; adenylate/nucleoside-diphosphate kinase: Phum_PHUM115040.

## Further reactions
- Adenine <=> AMP. AMP + Diphosphate <=> Adenine + 5-Phospho-alpha-D-ribose 1-diphosphate (R00190, EC 2.4.2.7). Catalysed by adenine phosphoribosyltransferase: Phum_PHUM039550.
- GDP => GMP. GDP + H2O <=> GMP + Orthophosphate (R00328, EC 3.6.1.6). Catalysed by ectonucleoside triphosphate diphosphohydrolase 5/6: Phum_PHUM604210; soluble calcium-activated nucleotidase 1: Phum_PHUM421050.
- Deoxyguanosine => dGMP. ATP + Deoxyguanosine <=> ADP + dGMP (R01967, EC 2.7.1.145). Catalysed by deoxynucleoside kinase: Phum_PHUM399920, Phum_PHUM407830.
- dGMP => Deoxyguanosine. dGMP + H2O <=> Deoxyguanosine + Orthophosphate (R01968, EC 3.1.3.5, 3.1.3.89). Catalysed by 5'-nucleotidase: Phum_PHUM227090, Phum_PHUM228730; 5'-deoxynucleotidase: Phum_PHUM455410; 5'-nucleotidase: Phum_PHUM106700.
- Deoxyguanosine <=> Guanine. Deoxyguanosine + Orthophosphate <=> Guanine + 2-Deoxy-D-ribose 1-phosphate (R01969, EC 2.4.2.1). Catalysed by purine-nucleoside phosphorylase: Phum_PHUM305900.
- dGMP <=> dGDP. ATP + dGMP <=> ADP + dGDP (R02090, EC 2.7.4.8). Catalysed by guanylate kinase: Phum_PHUM180970.
- UMP => Uridine. UMP + H2O <=> Uridine + Orthophosphate (R00963, EC 3.1.3.5). Catalysed by 5'-nucleotidase: Phum_PHUM227090, Phum_PHUM228730; 5'-nucleotidase: Phum_PHUM106700.
- Uridine => UMP. ATP + Uridine <=> ADP + UMP (R00964, EC 2.7.1.48). Catalysed by uridine kinase: Phum_PHUM195500, Phum_PHUM521180.
- Uridine => UMP. GTP + Uridine <=> GDP + UMP (R00968, EC 2.7.1.48). Catalysed by uridine kinase: Phum_PHUM195500, Phum_PHUM521180.
- Uridine <=> Uracil. Uridine + Orthophosphate <=> Uracil + alpha-D-Ribose 1-phosphate (R01876, EC 2.4.2.3). Catalysed by uridine phosphorylase: Phum_PHUM411930.
- CMP => Cytidine. CMP + H2O <=> Cytidine + Orthophosphate (R00511, EC 3.1.3.5, 3.1.3.91). Catalysed by 5'-nucleotidase: Phum_PHUM227090, Phum_PHUM228730; 5'-nucleotidase: Phum_PHUM106700; 7-methylguanosine nucleotidase: Phum_PHUM076310.
- Cytidine => CMP. ATP + Cytidine <=> ADP + CMP (R00513, EC 2.7.1.48). Catalysed by uridine kinase: Phum_PHUM195500, Phum_PHUM521180.
- CMP <=> CDP. ATP + CMP <=> ADP + CDP (R00512, EC 2.7.4.14). Catalysed by UMP-CMP kinase: Phum_PHUM537040.
- Cytidine => CMP. GTP + Cytidine <=> GDP + CMP (R00517, EC 2.7.1.48). Catalysed by uridine kinase: Phum_PHUM195500, Phum_PHUM521180.
- Cytidine => Uridine. Cytidine + H2O <=> Uridine + Ammonia (R01878, EC 3.5.4.5). Catalysed by cytidine deaminase: Phum_PHUM268830.
- dCMP => dUMP. dCMP + H2O <=> dUMP + Ammonia (R01663, EC 3.5.4.12). Catalysed by dCMP deaminase: Phum_PHUM008070.
- dUMP => Deoxyuridine. dUMP + H2O <=> Deoxyuridine + Orthophosphate (R02102, EC 3.1.3.5, 3.1.3.89). Catalysed by 5'-nucleotidase: Phum_PHUM227090, Phum_PHUM228730; 5'-deoxynucleotidase: Phum_PHUM455410; 5'-nucleotidase: Phum_PHUM106700.
- Deoxyuridine => dUMP. ATP + Deoxyuridine <=> ADP + dUMP (R02099, EC 2.7.1.145, 2.7.1.21). Catalysed by thymidine kinase: Phum_PHUM578870; deoxynucleoside kinase: Phum_PHUM399920, Phum_PHUM407830.
- dCMP => Deoxycytidine. dCMP + H2O <=> Deoxycytidine + Orthophosphate (R01664, EC 3.1.3.5, 3.1.3.89). Catalysed by 5'-nucleotidase: Phum_PHUM227090, Phum_PHUM228730; 5'-deoxynucleotidase: Phum_PHUM455410; 5'-nucleotidase: Phum_PHUM106700.
- Deoxycytidine => dCMP. ATP + Deoxycytidine <=> ADP + dCMP (R01666, EC 2.7.1.145). Catalysed by deoxynucleoside kinase: Phum_PHUM399920, Phum_PHUM407830.
- dCMP <=> dCDP. ATP + dCMP <=> ADP + dCDP (R01665, EC 2.7.4.14). Catalysed by UMP-CMP kinase: Phum_PHUM537040.
- Deoxycytidine => Deoxyuridine. Deoxycytidine + H2O <=> Deoxyuridine + Ammonia (R02485, EC 3.5.4.5). Catalysed by cytidine deaminase: Phum_PHUM268830.
- dTMP => Thymidine. dTMP + H2O <=> Thymidine + Orthophosphate (R01569, EC 3.1.3.5, 3.1.3.89). Catalysed by 5'-nucleotidase: Phum_PHUM227090, Phum_PHUM228730; 5'-deoxynucleotidase: Phum_PHUM455410; 5'-nucleotidase: Phum_PHUM106700.
- Thymidine => dTMP. ATP + Thymidine <=> ADP + dTMP (R01567, EC 2.7.1.145, 2.7.1.21). Catalysed by thymidine kinase: Phum_PHUM578870; deoxynucleoside kinase: Phum_PHUM399920, Phum_PHUM407830.
- Thymidine <=> Thymine. Thymidine + Orthophosphate <=> Thymine + 2-Deoxy-D-ribose 1-phosphate (R01570, EC 2.4.2.4). Catalysed by thymidine phosphorylase: Phum_PHUM387870.
- Adenosine <=> AMP. ATP + Adenosine <=> ADP + AMP (R00185, EC 2.7.1.20). Catalysed by adenosine kinase: Phum_PHUM127280.
- Adenosine <=> Adenine. Adenosine + Orthophosphate <=> Adenine + alpha-D-Ribose 1-phosphate (R01561, EC 2.4.2.1). Catalysed by purine-nucleoside phosphorylase: Phum_PHUM305900.
- Xanthosine 5'-phosphate => Xanthosine. Xanthosine 5'-phosphate + H2O <=> Xanthosine + Orthophosphate (R02719, EC 3.1.3.5). Catalysed by 5'-nucleotidase: Phum_PHUM227090, Phum_PHUM228730; 5'-nucleotidase: Phum_PHUM106700.
- Xanthosine <=> Xanthine. Xanthosine + Orthophosphate <=> Xanthine + alpha-D-Ribose 1-phosphate (R02297, EC 2.4.2.1). Catalysed by purine-nucleoside phosphorylase: Phum_PHUM305900.
- XTP => Xanthosine 5'-phosphate. XTP + H2O <=> Xanthosine 5'-phosphate + Diphosphate (R02720, EC 3.6.1.66). Catalysed by XTP/dITP diphosphohydrolase: Phum_PHUM462900.
- dIDP <=> dITP. ATP + dIDP <=> ADP + dITP (R03530, EC 2.7.4.6). Catalysed by nucleoside-diphosphate kinase: Phum_PHUM002520, Phum_PHUM126160, Phum_PHUM280110, Phum_PHUM280220; adenylate/nucleoside-diphosphate kinase: Phum_PHUM115040.
- dITP => 2'-Deoxyinosine 5'-phosphate. dITP + H2O <=> 2'-Deoxyinosine 5'-phosphate + Diphosphate (R03531, EC 3.6.1.66). Catalysed by XTP/dITP diphosphohydrolase: Phum_PHUM462900.
- 2'-Deoxyinosine 5'-phosphate => Deoxyinosine. 2'-Deoxyinosine 5'-phosphate + H2O <=> Deoxyinosine + Orthophosphate (R12958, EC 3.1.3.5, 3.1.3.89). Catalysed by 5'-nucleotidase: Phum_PHUM227090, Phum_PHUM228730; 5'-deoxynucleotidase: Phum_PHUM455410; 5'-nucleotidase: Phum_PHUM106700.
- Deoxyinosine <=> Hypoxanthine. Deoxyinosine + Orthophosphate <=> Hypoxanthine + 2-Deoxy-D-ribose 1-phosphate (R02748, EC 2.4.2.1). Catalysed by purine-nucleoside phosphorylase: Phum_PHUM305900.
- dIDP => 2'-Deoxyinosine 5'-phosphate. dIDP + H2O <=> 2'-Deoxyinosine 5'-phosphate + Orthophosphate (R10235, EC 3.6.1.64). Catalysed by U8 snoRNA-decapping enzyme: Phum_PHUM040630, Phum_PHUM040640.
- IDP <=> ITP. ATP + IDP <=> ADP + ITP (R00722, EC 2.7.4.6). Catalysed by nucleoside-diphosphate kinase: Phum_PHUM002520, Phum_PHUM126160, Phum_PHUM280110, Phum_PHUM280220; adenylate/nucleoside-diphosphate kinase: Phum_PHUM115040.
- IDP => IMP. IDP + H2O <=> IMP + Orthophosphate (R00961, EC 3.6.1.6, 3.6.1.64). Catalysed by ectonucleoside triphosphate diphosphohydrolase 5/6: Phum_PHUM604210; soluble calcium-activated nucleotidase 1: Phum_PHUM421050; U8 snoRNA-decapping enzyme: Phum_PHUM040630, Phum_PHUM040640.
- dAMP <=> dADP. ATP + dAMP <=> ADP + dADP (R01547, EC 2.7.4.3). Catalysed by adenylate kinase: Phum_PHUM171820, Phum_PHUM492430, Phum_PHUM616190; adenylate kinase: Phum_PHUM506210; adenylate/nucleoside-diphosphate kinase: Phum_PHUM115040.
- dAMP => Deoxyadenosine. dAMP + H2O <=> Deoxyadenosine + Orthophosphate (R02088, EC 3.1.3.5, 3.1.3.89). Catalysed by 5'-nucleotidase: Phum_PHUM227090, Phum_PHUM228730; 5'-deoxynucleotidase: Phum_PHUM455410; 5'-nucleotidase: Phum_PHUM106700.
- Deoxyadenosine => dAMP. ATP + Deoxyadenosine <=> ADP + dAMP (R02089, EC 2.7.1.145). Catalysed by deoxynucleoside kinase: Phum_PHUM399920, Phum_PHUM407830.
- Deoxyadenosine => Deoxyinosine. Deoxyadenosine + H2O <=> Deoxyinosine + Ammonia (R02556, EC 3.5.4.4). Catalysed by adenosine deaminase: Phum_PHUM124930.
- Deoxyadenosine <=> Adenine. Deoxyadenosine + Orthophosphate <=> Adenine + 2-Deoxy-D-ribose 1-phosphate (R02557, EC 2.4.2.1). Catalysed by purine-nucleoside phosphorylase: Phum_PHUM305900.

## Modules complete in this genome
- Adenine ribonucleotide biosynthesis, IMP => ADP,ATP (M00049)
- Guanine ribonucleotide biosynthesis, IMP => GDP,GTP (M00050)
- Pyrimidine ribonucleotide biosynthesis, UMP => UDP/UTP,CDP/CTP (M00052)
- Deoxyribonucleotide biosynthesis, ADP/GDP/CDP/UDP => dATP/dGTP/dCTP/dUTP (M00053)
- Guanine ribonucleotide degradation, GMP => Urate (M00959)
- Adenine ribonucleotide degradation, AMP => Urate (M00958)
